Heme synthesis in Acinetobacter calcoaceticus PHEA-2
Subsystem of AGORA 1.03 Acinetobacter calcoaceticus PHEA-2, a genome-scale metabolic model of Acinetobacter calcoaceticus PHEA-2. It holds 9 reactions and 8 genes.

1. Ferrochelatase, Cytosol
   Fe2+ + Protoporphyrin -> 2 H+ + Protoheme  (cytosol)
   Genes: g.3519.peg.2425

2. Heme O synthase, EC 2.5.1.-
   Farnesyl diphosphate + H2O + Protoheme -> Heme O + Diphosphate  (cytosol)
   Genes: g.3519.peg.340

3. glutamate-1-semialdehyde aminotransferase, EC 5.4.3.8
   L-Glutamate 1-semialdehyde <-> 5-Amino-4-oxopentanoate  (cytosol)
   Genes: g.3519.peg.1793

4. Porphobilinogen Synthase, EC 4.2.1.24
   2 5-Amino-4-oxopentanoate -> 2 H2O + H+ + Porphobilinogen  (cytosol)
   Genes: g.3519.peg.324

5. Hydroxymethylbilane Synthase, EC 2.5.1.61, 4.3.1.8
   H2O + 4 Porphobilinogen -> Hydroxymethylbilane + 4 Ammonium  (cytosol)
   Genes: g.3519.peg.2352

6. Uroporphyrinogen-Iii Synthase, EC 4.2.1.75
   Hydroxymethylbilane -> H2O + Uroporphyrinogen III  (cytosol)
   Genes: g.3519.peg.2760

7. Uroporphyrinogen Decarboxylase (Uroporphyrinogen Iii), EC 4.1.1.37
   4 H+ + Uroporphyrinogen III -> 4 CO2 + Coproporphyrinogen III  (cytosol)
   Genes: g.3519.peg.779

8. Coproporphyrinogen Oxidase (O2 Required), EC 1.3.3.3
   Coproporphyrinogen III + 2 H+ + O2 -> 2 CO2 + 2 H2O + Protoporphyrinogen IX  (cytosol)
   Genes: g.3519.peg.1961

9. uroporphyrinogen decarboxylase (uroporphyrinogen I)
   UroporphyrinogenI + 4 H+ -> 4 CO2 + Coproporphyrinogen I  (cytosol)
   Genes: g.3519.peg.779